One subsystem of R_bromii_L263 (cumbof/muODE), a genome-scale metabolic model of an organism or community that the file does not name: 8 reactions and 2 genes.

1. 4-hydroxybenzaldehyde:NAD+ oxidoreductase, EC 1.2.1.64
   H2O + NAD + p-Hydroxybenzaldehyde <=> 2 H+ + NADH + 4-Hydroxybenzoate  (cytosol)
   Genes: NZ_DS480327_1_38

2. Benzaldehyde:NAD+ oxidoreductase, EC 1.2.1.29
   H2O + NAD + Benzaldehyde <=> 2 H+ + NADH + Benzoate  (cytosol)
   Genes: NZ_DS480327_1_38

3. Phenylethylalcohol:NAD+ oxidoreductase, EC 1.1.1.1
   NAD + 2-phenylethanol <=> H+ + NADH + alpha-Tolualdehyde  (cytosol)
   Genes: NZ_DS480324_1_122

4. 4-Hydroxyphenylethanol:NAD+ oxidoreductase, EC 1.1.1.1
   NAD + Tyrosol <=> H+ + NADH + 4-Hydroxyphenylacetaldehyde  (cytosol)
   Genes: NZ_DS480324_1_122

5. p-Methylbenzaldehyde:NADP+ oxidoreductase, EC 1.2.1.28
   H2O + NADP + p-Tolualdehyde <=> 2 H+ + NADPH + Toluate  (cytosol)

6. rxn03934, EC 1.2.1.28
   H2O + NADP + o-Tolualdehyde <=> 2 H+ + NADPH + o-Toluate  (cytosol)

7. rxn03935, EC 1.2.1.28
   H2O + NADP + m-Tolualdehyde <=> 2 H+ + NADPH + m-toluate  (cytosol)

8. 3-hydroxybenzaldehyde:NAD+ oxidoreductase, EC 1.2.1.64
   H2O + NAD + 3-Hydroxybenzaldehyde <=> 2 H+ + NADH + 3-Hydroxybenzoate  (cytosol)
   Genes: NZ_DS480327_1_38

Subsystem: 3-chlorotoluene degradation II